A KEGG organism pathway
Organism: Salinisphaera sp. LB1 (Prokaryotes > Bacteria > other Gammaproteobacteria > Salinisphaera) (part 1 of 3)
The steps and any description are KEGG's general ones. This genome's genes are matched to them by orthology.

Reaction sequence 1
Step 1: Pyruvate <=> (S)-2-Acetolactate. (S)-2-Acetolactate + CO2 <=> 2 Pyruvate (R00226, EC 2.2.1.6). Catalysed by acetolactate synthase I/II/III large subunit: SALB1_2045, SALB1_2671; acetolactate synthase I/III small subunit: SALB1_2673; acetolactate synthase II small subunit: SALB1_2046.
Step 2: (S)-2-Acetolactate <=> 3-Hydroxy-3-methyl-2-oxobutanoic acid (R05071, EC 1.1.1.86). Catalysed by ketol-acid reductoisomerase: SALB1_2674.
Step 3: 3-Hydroxy-3-methyl-2-oxobutanoic acid <=> (R)-2,3-Dihydroxy-3-methylbutanoate. (R)-2,3-Dihydroxy-3-methylbutanoate + NADP+ <=> 3-Hydroxy-3-methyl-2-oxobutanoic acid + NADPH + H+ (R04440, EC 1.1.1.86). Catalysed by ketol-acid reductoisomerase: SALB1_2674.
Alternative to steps 2-3: (S)-2-Acetolactate => (R)-2,3-Dihydroxy-3-methylbutanoate. (R)-2,3-Dihydroxy-3-methylbutanoate + NADP+ <=> (S)-2-Acetolactate + NADPH + H+ (R04439, EC 1.1.1.86). Catalysed by ketol-acid reductoisomerase: SALB1_2674.
Step 4: (R)-2,3-Dihydroxy-3-methylbutanoate <=> 3-Methyl-2-oxobutanoic acid. (R)-2,3-Dihydroxy-3-methylbutanoate <=> 3-Methyl-2-oxobutanoic acid + H2O (R04441, EC 4.2.1.9). Catalysed by dihydroxy-acid dehydratase: SALB1_0146, SALB1_3012.
Step 5: 3-Methyl-2-oxobutanoic acid <=> L-Valine. L-Valine + 2-Oxoglutarate <=> 3-Methyl-2-oxobutanoic acid + L-Glutamate (R01214, EC 2.6.1.42). Catalysed by branched-chain amino acid aminotransferase: SALB1_2992.
Step 6: New starting compound: 2-Oxobutanoate <=> (S)-2-Aceto-2-hydroxybutanoate. Pyruvate + 2-Oxobutanoate <=> (S)-2-Aceto-2-hydroxybutanoate + CO2 (R08648, EC 2.2.1.6). Catalysed by acetolactate synthase I/II/III large subunit: SALB1_2045, SALB1_2671; acetolactate synthase I/III small subunit: SALB1_2673; acetolactate synthase II small subunit: SALB1_2046.
Step 7: (S)-2-Aceto-2-hydroxybutanoate <=> (R)-3-Hydroxy-3-methyl-2-oxopentanoate (R05069, EC 1.1.1.86). Catalysed by ketol-acid reductoisomerase: SALB1_2674.
Step 8: (R)-3-Hydroxy-3-methyl-2-oxopentanoate <=> (R)-2,3-Dihydroxy-3-methylpentanoate. (R)-2,3-Dihydroxy-3-methylpentanoate + NADP+ <=> (R)-3-Hydroxy-3-methyl-2-oxopentanoate + NADPH + H+ (R05068, EC 1.1.1.86). Catalysed by ketol-acid reductoisomerase: SALB1_2674.
Step 9: (R)-2,3-Dihydroxy-3-methylpentanoate <=> (S)-3-Methyl-2-oxopentanoic acid. (R)-2,3-Dihydroxy-3-methylpentanoate <=> (S)-3-Methyl-2-oxopentanoic acid + H2O (R05070, EC 4.2.1.9). Catalysed by dihydroxy-acid dehydratase: SALB1_0146, SALB1_3012.
Step 10: (S)-3-Methyl-2-oxopentanoic acid <=> L-Isoleucine. L-Isoleucine + 2-Oxoglutarate <=> (S)-3-Methyl-2-oxopentanoic acid + L-Glutamate (R02199, EC 2.6.1.42). Catalysed by branched-chain amino acid aminotransferase: SALB1_2992.

Reaction sequence 2
Step 1: 5-Phospho-alpha-D-ribose 1-diphosphate <=> 1-(5-Phospho-D-ribosyl)-ATP. 1-(5-Phospho-D-ribosyl)-ATP + Diphosphate <=> ATP + 5-Phospho-alpha-D-ribose 1-diphosphate (R01071, EC 2.4.2.17). Catalysed by ATP phosphoribosyltransferase: SALB1_2309; ATP phosphoribosyltransferase regulatory subunit: SALB1_2735.
Step 2: 1-(5-Phospho-D-ribosyl)-ATP <=> Phosphoribosyl-AMP. 1-(5-Phospho-D-ribosyl)-ATP + H2O <=> Phosphoribosyl-AMP + Diphosphate (R04035, EC 3.6.1.31). Catalysed by phosphoribosyl-ATP pyrophosphohydrolase: SALB1_0518.
Step 3: Phosphoribosyl-AMP <=> 5-(5-Phospho-D-ribosylaminoformimino)-1-(5-phosphoribosyl)-imidazole-4-carboxamide. Phosphoribosyl-AMP + H2O <=> 5-(5-Phospho-D-ribosylaminoformimino)-1-(5-phosphoribosyl)-imidazole-4-carboxamide (R04037, EC 3.5.4.19). Catalysed by phosphoribosyl-AMP cyclohydrolase: SALB1_0519.
Step 4: 5-(5-Phospho-D-ribosylaminoformimino)-1-(5-phosphoribosyl)-imidazole-4-carboxamide <=> N-(5'-Phospho-D-1'-ribulosylformimino)-5-amino-1-(5''-phospho-D-ribosyl)-4-imidazolecarboxamide (R04640, EC 5.3.1.16). Catalysed by phosphoribosylformimino-5-aminoimidazole carboxamide ribotide isomerase: SALB1_0528.
Step 5: N-(5'-Phospho-D-1'-ribulosylformimino)-5-amino-1-(5''-phospho-D-ribosyl)-4-imidazolecarboxamide <=> D-erythro-1-(Imidazol-4-yl)glycerol 3-phosphate. N-(5'-Phospho-D-1'-ribulosylformimino)-5-amino-1-(5''-phospho-D-ribosyl)-4-imidazolecarboxamide + L-Glutamine <=> D-erythro-1-(Imidazol-4-yl)glycerol 3-phosphate + 1-(5'-Phosphoribosyl)-5-amino-4-imidazolecarboxamide + L-Glutamate (R04558, EC 4.3.2.10). Catalysed by imidazole glycerol-phosphate synthase subunit HisF: SALB1_0529; imidazole glycerol-phosphate synthase subunit HisH: SALB1_0527.
Step 6: D-erythro-1-(Imidazol-4-yl)glycerol 3-phosphate <=> 3-(Imidazol-4-yl)-2-oxopropyl phosphate. D-erythro-1-(Imidazol-4-yl)glycerol 3-phosphate <=> 3-(Imidazol-4-yl)-2-oxopropyl phosphate + H2O (R03457, EC 4.2.1.19). Catalysed by imidazoleglycerol-phosphate dehydratase: SALB1_0526.
Step 7: 3-(Imidazol-4-yl)-2-oxopropyl phosphate <=> L-Histidinol phosphate. L-Histidinol phosphate + 2-Oxoglutarate <=> 3-(Imidazol-4-yl)-2-oxopropyl phosphate + L-Glutamate (R03243, EC 2.6.1.9). Catalysed by histidinol-phosphate aminotransferase: SALB1_3366.
Step 8: L-Histidinol phosphate <=> L-Histidinol. L-Histidinol phosphate + H2O <=> L-Histidinol + Orthophosphate (R03013, EC 3.1.3.15). Catalysed by histidinol-phosphatase: SALB1_1702.
Step 9: L-Histidinol <=> L-Histidinal. L-Histidinol + NAD+ <=> L-Histidinal + NADH + H+ (R03012, EC 1.1.1.23). Catalysed by histidinol dehydrogenase: SALB1_2310.
Step 10: L-Histidinal <=> L-Histidine. L-Histidinal + H2O + NAD+ <=> L-Histidine + NADH + H+ (R01163, EC 1.1.1.23). Catalysed by histidinol dehydrogenase: SALB1_2310.

Reaction sequence 3
Step 1: L-Glutamate <=> L-Glutamyl-tRNA(Glu). tRNA(Glu) + L-Glutamate + ATP <=> L-Glutamyl-tRNA(Glu) + Diphosphate + AMP (R05578, EC 6.1.1.17). Catalysed by glutamyl-tRNA synthetase: SALB1_1542.
Step 2: L-Glutamyl-tRNA(Glu) <=> (S)-4-Amino-5-oxopentanoate. L-Glutamyl-tRNA(Glu) + NADPH + H+ <=> (S)-4-Amino-5-oxopentanoate + tRNA(Glu) + NADP+ (R04109, EC 1.2.1.70). Catalysed by glutamyl-tRNA reductase: SALB1_0303, SALB1_3745.
Step 3: (S)-4-Amino-5-oxopentanoate <=> 5-Aminolevulinate. 5-Aminolevulinate <=> (S)-4-Amino-5-oxopentanoate (R02272, EC 5.4.3.8). Catalysed by glutamate-1-semialdehyde 2,1-aminomutase: SALB1_0395, SALB1_2910.
Step 4: 5-Aminolevulinate <=> Porphobilinogen. 2 5-Aminolevulinate <=> Porphobilinogen + 2 H2O (R00036, EC 4.2.1.24). Catalysed by porphobilinogen synthase: SALB1_0490.
Step 5: Porphobilinogen <=> Hydroxymethylbilane. 4 Porphobilinogen + H2O <=> Hydroxymethylbilane + 4 Ammonia (R00084, EC 2.5.1.61). Catalysed by hydroxymethylbilane synthase: SALB1_0615.
Step 6: Hydroxymethylbilane <=> Uroporphyrinogen III. Hydroxymethylbilane <=> Uroporphyrinogen III + H2O (R03165, EC 4.2.1.75). Catalysed by uroporphyrinogen-III synthase: SALB1_0614, SALB1_1793.
Step 7: Uroporphyrinogen III <=> Coproporphyrinogen III. Uroporphyrinogen III <=> Coproporphyrinogen III + 4 CO2 (R03197, EC 4.1.1.37). Catalysed by uroporphyrinogen decarboxylase: SALB1_0478.
Step 8: Coproporphyrinogen III <=> Protoporphyrinogen IX. Coproporphyrinogen III + Oxygen <=> Protoporphyrinogen IX + 2 CO2 + 2 H2O (R03220, EC 1.3.3.3). Catalysed by coproporphyrinogen III oxidase: SALB1_0540.
Step 9: Protoporphyrinogen IX => Protoporphyrin. Protoporphyrinogen IX + 3 Oxygen <=> Protoporphyrin + 3 Hydrogen peroxide (R03222, EC 1.3.3.4). Catalysed by protoporphyrinogen/coproporphyrinogen III oxidase: SALB1_2043. Alternatively: Protoporphyrinogen IX + 3 Acceptor <=> Protoporphyrin + 3 Reduced acceptor (R12605, EC 1.3.99.-). Catalysed by protoporphyrinogen IX oxidase: SALB1_1707.
Step 10: Protoporphyrin <=> Heme. Protoporphyrin + Fe2+ <=> Heme + 2 H+ (R00310, EC 4.98.1.1). Catalysed by protoporphyrin/coproporphyrin ferrochelatase: SALB1_0123.

Reaction sequence 4
Step 1: L-Glutamyl-tRNA(Glu) <=> (S)-4-Amino-5-oxopentanoate. Reaction R04109 (SALB1_0303, SALB1_3745), as in step 2 of reaction sequence 3.
Step 2: (S)-4-Amino-5-oxopentanoate <=> 5-Aminolevulinate. Reaction R02272 (SALB1_0395, SALB1_2910), as in step 3 of reaction sequence 3.
Step 3: 5-Aminolevulinate <=> Porphobilinogen. Reaction R00036 (SALB1_0490), as in step 4 of reaction sequence 3.
Step 4: Porphobilinogen <=> Hydroxymethylbilane. Reaction R00084 (SALB1_0615), as in step 5 of reaction sequence 3.
Step 5: Hydroxymethylbilane <=> Uroporphyrinogen III. Reaction R03165 (SALB1_0614, SALB1_1793), as in step 6 of reaction sequence 3.
Step 6: Uroporphyrinogen III <=> Precorrin 2. 2 S-Adenosyl-L-methionine + Uroporphyrinogen III <=> 2 S-Adenosyl-L-homocysteine + Precorrin 2 (R03194, EC 2.1.1.107). Catalysed by uroporphyrin-III C-methyltransferase / precorrin-2 dehydrogenase / sirohydrochlorin ferrochelatase: SALB1_3296; uroporphyrin-III C-methyltransferase: SALB1_0613.
Step 7: Precorrin 2 <=> Sirohydrochlorin. Precorrin 2 + NAD+ <=> Sirohydrochlorin + NADH + H+ (R03947, EC 1.3.1.76). Catalysed by uroporphyrin-III C-methyltransferase / precorrin-2 dehydrogenase / sirohydrochlorin ferrochelatase: SALB1_3296.
Step 8: Sirohydrochlorin <=> Siroheme. Siroheme + 2 H+ <=> Fe2+ + Sirohydrochlorin (R02864, EC 4.99.1.4). Catalysed by uroporphyrin-III C-methyltransferase / precorrin-2 dehydrogenase / sirohydrochlorin ferrochelatase: SALB1_3296.

Reaction sequence 5
Step 1: Phosphoenolpyruvate + D-Erythrose 4-phosphate <=> 2-Dehydro-3-deoxy-D-arabino-heptonate 7-phosphate. Phosphoenolpyruvate + D-Erythrose 4-phosphate + H2O <=> 2-Dehydro-3-deoxy-D-arabino-heptonate 7-phosphate + Orthophosphate (R01826, EC 2.5.1.54). Catalysed by 3-deoxy-7-phosphoheptulonate synthase: SALB1_0705, SALB1_2113.
Step 2: 2-Dehydro-3-deoxy-D-arabino-heptonate 7-phosphate <=> 3-Dehydroquinate. 2-Dehydro-3-deoxy-D-arabino-heptonate 7-phosphate <=> 3-Dehydroquinate + Orthophosphate (R03083, EC 4.2.3.4). Catalysed by 3-dehydroquinate synthase: SALB1_0465.
Step 3: 3-Dehydroquinate <=> 3-Dehydroshikimate. 3-Dehydroquinate <=> 3-Dehydroshikimate + H2O (R03084, EC 4.2.1.10). Catalysed by 3-dehydroquinate dehydratase II: SALB1_1073.
Step 4: 3-Dehydroshikimate <=> Shikimate. Shikimate + NADP+ <=> 3-Dehydroshikimate + NADPH + H+ (R02413, EC 1.1.1.25). Catalysed by shikimate dehydrogenase: SALB1_0492.
Step 5: Shikimate <=> Shikimate 3-phosphate. ATP + Shikimate <=> ADP + Shikimate 3-phosphate (R02412, EC 2.7.1.71). Catalysed by shikimate kinase: SALB1_0463.
Step 6: Shikimate 3-phosphate <=> 5-O-(1-Carboxyvinyl)-3-phosphoshikimate. Phosphoenolpyruvate + Shikimate 3-phosphate <=> Orthophosphate + 5-O-(1-Carboxyvinyl)-3-phosphoshikimate (R03460, EC 2.5.1.19). Catalysed by 3-phosphoshikimate 1-carboxyvinyltransferase: SALB1_3364.
Step 7: 5-O-(1-Carboxyvinyl)-3-phosphoshikimate <=> Chorismate. 5-O-(1-Carboxyvinyl)-3-phosphoshikimate <=> Chorismate + Orthophosphate (R01714, EC 4.2.3.5). Catalysed by chorismate synthase: SALB1_3265.

Reaction sequence 6
Step 1: Chorismate <=> Anthranilate. Chorismate + Ammonia <=> Anthranilate + Pyruvate + H2O (R00985, EC 4.1.3.27). Catalysed by anthranilate synthase component I: SALB1_1944; anthranilate synthase component II: SALB1_1943. Alternatively: Chorismate + L-Glutamine <=> Anthranilate + Pyruvate + L-Glutamate (R00986, EC 4.1.3.27). Catalysed by anthranilate synthase component I: SALB1_1944; anthranilate synthase component II: SALB1_1943.
Step 2: Anthranilate <=> N-(5-Phospho-D-ribosyl)anthranilate. N-(5-Phospho-D-ribosyl)anthranilate + Diphosphate <=> Anthranilate + 5-Phospho-alpha-D-ribose 1-diphosphate (R01073, EC 2.4.2.18). Catalysed by anthranilate phosphoribosyltransferase: SALB1_1942.
Step 3: N-(5-Phospho-D-ribosyl)anthranilate <=> 1-(2-Carboxyphenylamino)-1-deoxy-D-ribulose 5-phosphate (R03509, EC 5.3.1.24). Catalysed by phosphoribosylanthranilate isomerase: SALB1_3256.
Step 4: 1-(2-Carboxyphenylamino)-1-deoxy-D-ribulose 5-phosphate <=> Indoleglycerol phosphate. 1-(2-Carboxyphenylamino)-1-deoxy-D-ribulose 5-phosphate <=> Indoleglycerol phosphate + CO2 + H2O (R03508, EC 4.1.1.48). Catalysed by indole-3-glycerol phosphate synthase: SALB1_1941.
Step 5: Indoleglycerol phosphate <=> L-Tryptophan. L-Serine + Indoleglycerol phosphate <=> L-Tryptophan + D-Glyceraldehyde 3-phosphate + H2O (R02722, EC 4.2.1.20). Catalysed by tryptophan synthase alpha chain: SALB1_3254; tryptophan synthase beta chain: SALB1_3255.

Reaction sequence 7
Step 1: Acetyl-CoA + Oxaloacetate <=> Citrate. Citrate + CoA <=> Acetyl-CoA + H2O + Oxaloacetate (R00351, EC 2.3.3.1, 2.3.3.5). Catalysed by citrate synthase: SALB1_0431; 2-methylcitrate synthase: SALB1_1465.
Step 2: Citrate <=> cis-Aconitate. Citrate <=> cis-Aconitate + H2O (R01325, EC 4.2.1.3). Catalysed by aconitate hydratase: SALB1_2217, SALB1_3186, SALB1_3728.
Step 3: cis-Aconitate <=> Isocitrate. Isocitrate <=> cis-Aconitate + H2O (R01900, EC 4.2.1.3). Catalysed by aconitate hydratase: SALB1_2217, SALB1_3186, SALB1_3728.
Step 4: Isocitrate <=> Glyoxylate. Isocitrate <=> Succinate + Glyoxylate (R00479, EC 4.1.3.1). Catalysed by isocitrate/methylisocitrate lyase: SALB1_1858.
Step 5: Acetyl-CoA + Glyoxylate <=> (S)-Malate. (S)-Malate + CoA <=> Acetyl-CoA + H2O + Glyoxylate (R00472, EC 2.3.3.9). Catalysed by malate synthase: SALB1_0603.
Step 6: (S)-Malate <=> Oxaloacetate. (S)-Malate + NAD+ <=> Oxaloacetate + NADH + H+ (R00342, EC 1.1.1.37). Catalysed by malate dehydrogenase: SALB1_0485.

Reaction sequence 8
Step 1: L-Aspartate <=> 4-Phospho-L-aspartate. ATP + L-Aspartate <=> ADP + 4-Phospho-L-aspartate (R00480, EC 2.7.2.4). Catalysed by aspartate kinase: SALB1_0285.
Step 2: 4-Phospho-L-aspartate <=> L-Aspartate 4-semialdehyde. L-Aspartate 4-semialdehyde + Orthophosphate + NADP+ <=> 4-Phospho-L-aspartate + NADPH + H+ (R02291, EC 1.2.1.11). Catalysed by aspartate-semialdehyde dehydrogenase: SALB1_1034.
Step 3: L-Aspartate 4-semialdehyde <=> L-Homoserine. L-Homoserine + NAD+ <=> L-Aspartate 4-semialdehyde + NADH + H+ (R01773, EC 1.1.1.3). Catalysed by homoserine dehydrogenase: SALB1_2869. Alternatively: L-Homoserine + NADP+ <=> L-Aspartate 4-semialdehyde + NADPH + H+ (R01775, EC 1.1.1.3). Catalysed by homoserine dehydrogenase: SALB1_2869.
Step 4: L-Homoserine <=> O-Phospho-L-homoserine. ATP + L-Homoserine <=> ADP + O-Phospho-L-homoserine (R01771, EC 2.7.1.39). Catalysed by homoserine kinase type II: SALB1_0524.
Step 5: O-Phospho-L-homoserine <=> L-Threonine. O-Phospho-L-homoserine + H2O <=> L-Threonine + Orthophosphate (R01466, EC 4.2.3.1). Catalysed by threonine synthase: SALB1_2870.

Reaction sequence 9 (genes listed for only part of it)
Step 1: Geranylgeranyl diphosphate <=> Prephytoene diphosphate. 2 Geranylgeranyl diphosphate <=> Diphosphate + Prephytoene diphosphate (R02065, EC 2.5.1.32). Catalysed by 15-cis-phytoene synthase: SALB1_1271.
Step 2: Prephytoene diphosphate <=> 15-cis-Phytoene. Prephytoene diphosphate <=> Diphosphate + 15-cis-Phytoene (R04218, EC 2.5.1.32). Catalysed by 15-cis-phytoene synthase: SALB1_1271.
Step 3: 15-cis-Phytoene <=> 15,9'-dicis-Phytofluene. Reaction R09653. No gene is listed for this step.
Step 4: 15,9'-dicis-Phytofluene <=> 9,15,9'-tricis-zeta-Carotene. Reaction R09654. No gene is listed for this step.
Step 5: 9,15,9'-tricis-zeta-Carotene <=> 9,9'-dicis-zeta-Carotene. Reaction R09655. No gene is listed for this step.
Step 6: 9,9'-dicis-zeta-Carotene <=> 7,9,9'-tricis-Neurosporene. Reaction R09656. No gene is listed for this step.
Step 7: 7,9,9'-tricis-Neurosporene <=> 7,9,7',9'-tetracis-Lycopene. Reaction R09658. No gene is listed for this step.
Step 8: 7,9,7',9'-tetracis-Lycopene <=> Lycopene. Reaction R07512. No gene is listed for this step.
Step 9: From the product of step 2: 15-cis-Phytoene <=> all-trans-Phytofluene. 15-cis-Phytoene + Acceptor <=> all-trans-Phytofluene + Reduced acceptor (R09692, EC 1.3.99.28, 1.3.99.29, 1.3.99.31). Catalysed by phytoene desaturase: SALB1_1272.
Step 10: all-trans-Phytofluene <=> all-trans-zeta-Carotene. all-trans-Phytofluene + Acceptor <=> all-trans-zeta-Carotene + Reduced acceptor (R04787, EC 1.3.99.28, 1.3.99.29, 1.3.99.31). Catalysed by phytoene desaturase: SALB1_1272.
Step 11: all-trans-zeta-Carotene <=> all-trans-Neurosporene. all-trans-zeta-Carotene + Reduced acceptor + Oxygen <=> all-trans-Neurosporene + 2 H2O + Acceptor (R04798, EC 1.3.99.26, 1.3.99.28, 1.3.99.31). Catalysed by phytoene desaturase: SALB1_1272.
Step 12: all-trans-Neurosporene <=> Lycopene. all-trans-Neurosporene + Reduced acceptor + Oxygen <=> Lycopene + Acceptor + 2 H2O (R04800, EC 1.3.99.26, 1.3.99.31). Catalysed by phytoene desaturase: SALB1_1272.

Reaction sequence 10
Step 1: 3-Methyl-2-oxobutanoic acid + Acetyl-CoA <=> alpha-Isopropylmalate. alpha-Isopropylmalate + CoA <=> Acetyl-CoA + 3-Methyl-2-oxobutanoic acid + H2O (R01213, EC 2.3.3.13). Catalysed by 2-isopropylmalate synthase: SALB1_1138.
Step 2: alpha-Isopropylmalate <=> (2R,3S)-3-Isopropylmalate. alpha-Isopropylmalate <=> 2-Isopropylmaleate + H2O (R03968, EC 4.2.1.33). Catalysed by 3-isopropylmalate/(R)-2-methylmalate dehydratase large subunit: SALB1_3262; 3-isopropylmalate/(R)-2-methylmalate dehydratase small subunit: SALB1_3260. Then: (2R,3S)-3-Isopropylmalate <=> 2-Isopropylmaleate + H2O (R04001, EC 4.2.1.33). Catalysed by 3-isopropylmalate/(R)-2-methylmalate dehydratase large subunit: SALB1_3262; 3-isopropylmalate/(R)-2-methylmalate dehydratase small subunit: SALB1_3260.
Step 3: (2R,3S)-3-Isopropylmalate => 4-Methyl-2-oxopentanoate. (2R,3S)-3-Isopropylmalate + NAD+ <=> (2S)-2-Isopropyl-3-oxosuccinate + NADH + H+ (R04426, EC 1.1.1.85). Catalysed by 3-isopropylmalate dehydrogenase: SALB1_3259. Then: 4-Methyl-2-oxopentanoate + CO2 <=> (2S)-2-Isopropyl-3-oxosuccinate (R01652). Non-enzymatic.

Reaction sequence 11
Step 1: L-Serine <=> O-Acetyl-L-serine. L-Serine + Acetyl-CoA <=> O-Acetyl-L-serine + CoA (R00586, EC 2.3.1.30). Catalysed by serine O-acetyltransferase: SALB1_3545.
Step 2: O-Acetyl-L-serine + Hydrogen sulfide <=> L-Cysteine. O-Acetyl-L-serine + Hydrogen sulfide <=> L-Cysteine + Acetate (R00897, EC 2.5.1.47). Catalysed by cysteine synthase: SALB1_1031.

Reaction sequence 12 (genes listed for only part of it)
Step 1: GTP <=> 2,5-Diamino-6-(5-phospho-D-ribosylamino)pyrimidin-4(3H)-one. GTP + 4 H2O <=> Formate + 2,5-Diamino-6-(5-phospho-D-ribosylamino)pyrimidin-4(3H)-one + 2 Orthophosphate (R00425, EC 3.5.4.25). Catalysed by GTP cyclohydrolase II: SALB1_3100.
Step 2: 2,5-Diamino-6-(5-phospho-D-ribosylamino)pyrimidin-4(3H)-one <=> 5-Amino-6-(5'-phosphoribosylamino)uracil. 2,5-Diamino-6-(5-phospho-D-ribosylamino)pyrimidin-4(3H)-one + H2O <=> 5-Amino-6-(5'-phosphoribosylamino)uracil + Ammonia (R03459, EC 3.5.4.26). Catalysed by diaminohydroxyphosphoribosylaminopyrimidine deaminase / 5-amino-6-(5-phosphoribosylamino)uracil reductase: SALB1_3101, SALB1_3701.
Step 3: 5-Amino-6-(5'-phosphoribosylamino)uracil <=> 5-Amino-6-(5'-phospho-D-ribitylamino)uracil. 5-Amino-6-(5'-phospho-D-ribitylamino)uracil + NADP+ <=> 5-Amino-6-(5'-phosphoribosylamino)uracil + NADPH + H+ (R03458, EC 1.1.1.193). Catalysed by diaminohydroxyphosphoribosylaminopyrimidine deaminase / 5-amino-6-(5-phosphoribosylamino)uracil reductase: SALB1_3101, SALB1_3701.
Step 4: 5-Amino-6-(5'-phospho-D-ribitylamino)uracil <=> 5-Amino-6-(1-D-ribitylamino)uracil. Reaction R07280. No gene is listed for this step.
Step 5: New starting compound: D-Ribulose 5-phosphate <=> L-3,4-Dihydroxybutan-2-one 4-phosphate. D-Ribulose 5-phosphate <=> L-3,4-Dihydroxybutan-2-one 4-phosphate + Formate (R07281, EC 4.1.99.12). Catalysed by 3,4-dihydroxy 2-butanone 4-phosphate synthase: SALB1_0378.
Step 6: 5-Amino-6-(1-D-ribitylamino)uracil + L-3,4-Dihydroxybutan-2-one 4-phosphate <=> 6,7-Dimethyl-8-(D-ribityl)lumazine. 5-Amino-6-(1-D-ribitylamino)uracil + L-3,4-Dihydroxybutan-2-one 4-phosphate <=> 6,7-Dimethyl-8-(D-ribityl)lumazine + 2 H2O + Orthophosphate (R04457, EC 2.5.1.78). Catalysed by 6,7-dimethyl-8-ribityllumazine synthase: SALB1_3699.
Step 7: 6,7-Dimethyl-8-(D-ribityl)lumazine <=> Riboflavin. 2 6,7-Dimethyl-8-(D-ribityl)lumazine <=> Riboflavin + 5-Amino-6-(1-D-ribitylamino)uracil (R00066, EC 2.5.1.9). Catalysed by riboflavin synthase: SALB1_3700.
Step 8: Riboflavin <=> FMN. ATP + Riboflavin <=> ADP + FMN (R00549, EC 2.7.1.26). Catalysed by riboflavin kinase / FMN adenylyltransferase: SALB1_2817.
Step 9: FMN <=> FAD. ATP + FMN <=> Diphosphate + FAD (R00161, EC 2.7.7.2). Catalysed by riboflavin kinase / FMN adenylyltransferase: SALB1_2817.

Reaction sequence 13 (genes listed for only part of it)
Step 1: L-Aspartate <=> 4-Phospho-L-aspartate. Reaction R00480 (SALB1_0285), as in step 1 of reaction sequence 8.
Step 2: 4-Phospho-L-aspartate <=> L-Aspartate 4-semialdehyde. Reaction R02291 (SALB1_1034), as in step 2 of reaction sequence 8.
Step 3: L-Aspartate 4-semialdehyde <=> (2S,4S)-4-Hydroxy-2,3,4,5-tetrahydrodipicolinate. L-Aspartate 4-semialdehyde + Pyruvate <=> (2S,4S)-4-Hydroxy-2,3,4,5-tetrahydrodipicolinate + H2O (R10147, EC 4.3.3.7). Catalysed by 4-hydroxy-tetrahydrodipicolinate synthase: SALB1_0836, SALB1_3353.
Step 4: (2S,4S)-4-Hydroxy-2,3,4,5-tetrahydrodipicolinate <=> 2,3,4,5-Tetrahydrodipicolinate. 2,3,4,5-Tetrahydrodipicolinate + NAD+ + H2O <=> (2S,4S)-4-Hydroxy-2,3,4,5-tetrahydrodipicolinate + NADH + H+ (R04198, EC 1.17.1.8). Catalysed by 4-hydroxy-tetrahydrodipicolinate reductase: SALB1_3425. Alternatively: 2,3,4,5-Tetrahydrodipicolinate + NADP+ + H2O <=> (2S,4S)-4-Hydroxy-2,3,4,5-tetrahydrodipicolinate + NADPH + H+ (R04199, EC 1.17.1.8). Catalysed by 4-hydroxy-tetrahydrodipicolinate reductase: SALB1_3425.
Step 5: 2,3,4,5-Tetrahydrodipicolinate <=> LL-2,6-Diaminoheptanedioate. Reaction R07613. No gene is listed for this step.
Step 6: LL-2,6-Diaminoheptanedioate <=> meso-2,6-Diaminoheptanedioate (R02735, EC 5.1.1.7). Catalysed by diaminopimelate epimerase: SALB1_1580.
Step 7: meso-2,6-Diaminoheptanedioate <=> L-Lysine. meso-2,6-Diaminoheptanedioate <=> L-Lysine + CO2 (R00451, EC 4.1.1.20). Catalysed by diaminopimelate decarboxylase: SALB1_1391.

Reaction sequence 14 (genes listed for only part of it)
Step 1: Chorismate <=> 4-Hydroxybenzoate. Reaction R01302. No gene is listed for this step.
Step 2: 4-Hydroxybenzoate + all-trans-Polyprenyl diphosphate <=> 4-Hydroxy-3-polyprenylbenzoate. all-trans-Polyprenyl diphosphate + 4-Hydroxybenzoate <=> 4-Hydroxy-3-polyprenylbenzoate + Diphosphate (R05000, EC 2.5.1.39). Catalysed by 4-hydroxybenzoate polyprenyltransferase: SALB1_3415.
Step 3: 4-Hydroxy-3-polyprenylbenzoate <=> 2-Polyprenylphenol. Reaction R04985. No gene is listed for this step.
Step 4: 2-Polyprenylphenol <=> 2-Polyprenyl-6-hydroxyphenol. 2-Polyprenylphenol + NADPH + H+ + Oxygen <=> 2-Polyprenyl-6-hydroxyphenol + NADP+ + H2O (R08768, EC 1.14.13.240). Catalysed by 2-polyprenylphenol 6-hydroxylase: SALB1_3611.
Step 5: 2-Polyprenyl-6-hydroxyphenol <=> 2-Polyprenyl-6-methoxyphenol. 2-Polyprenyl-6-hydroxyphenol + S-Adenosyl-L-methionine <=> 2-Polyprenyl-6-methoxyphenol + S-Adenosyl-L-homocysteine (R08769, EC 2.1.1.222). Catalysed by 2-polyprenyl-6-hydroxyphenyl methylase / 3-demethylubiquinone-9 3-methyltransferase: SALB1_3373.
Step 6: 2-Polyprenyl-6-methoxyphenol <=> 2-Methoxy-6-all-trans-polyprenyl-1,4-benzoquinol. 2-Polyprenyl-6-methoxyphenol + Oxygen <=> 2-Methoxy-6-all-trans-polyprenyl-1,4-benzoquinol + H2O (R12658, EC 1.14.13.-). Catalysed by 2-octaprenyl-6-methoxyphenol hydroxylase: SALB1_3612.
Step 7: 2-Methoxy-6-all-trans-polyprenyl-1,4-benzoquinol <=> 5-Methoxy-2-methyl-3-(all-trans-polyprenyl)benzene-1,4-diol. S-Adenosyl-L-methionine + 2-Methoxy-6-all-trans-polyprenyl-1,4-benzoquinol <=> S-Adenosyl-L-homocysteine + 5-Methoxy-2-methyl-3-(all-trans-polyprenyl)benzene-1,4-diol (R09737, EC 2.1.1.201). Catalysed by demethylmenaquinone methyltransferase / 2-methoxy-6-polyprenyl-1,4-benzoquinol methylase: SALB1_1686.
Step 8: 5-Methoxy-2-methyl-3-(all-trans-polyprenyl)benzene-1,4-diol <=> 3-Demethylubiquinol. Reaction R12067. No gene is listed for this step.
Step 9: 3-Demethylubiquinol <=> Ubiquinol. S-Adenosyl-L-methionine + 3-Demethylubiquinol <=> S-Adenosyl-L-homocysteine + Ubiquinol (R12657, EC 2.1.1.64). Catalysed by 2-polyprenyl-6-hydroxyphenyl methylase / 3-demethylubiquinone-9 3-methyltransferase: SALB1_3373.

Reaction sequence 15
Step 1: L-Valine <=> 3-Methyl-2-oxobutanoic acid. Reaction R01214 (SALB1_2992), as in step 5 of reaction sequence 1.
Step 2: 3-Methyl-2-oxobutanoic acid <=> 2-Dehydropantoate. 5,10-Methylenetetrahydrofolate + 3-Methyl-2-oxobutanoic acid + H2O <=> Tetrahydrofolate + 2-Dehydropantoate (R01226, EC 2.1.2.11). Catalysed by 3-methyl-2-oxobutanoate hydroxymethyltransferase: SALB1_2718.
Step 3: 2-Dehydropantoate <=> (R)-Pantoate. (R)-Pantoate + NADP+ <=> 2-Dehydropantoate + NADPH + H+ (R02472, EC 1.1.1.169). Catalysed by 2-dehydropantoate 2-reductase: SALB1_0799, SALB1_2066.
Step 4: New starting compound: L-Aspartate <=> beta-Alanine. L-Aspartate <=> beta-Alanine + CO2 (R00489, EC 4.1.1.15). Catalysed by glutamate decarboxylase: SALB1_2955.
Step 5: (R)-Pantoate + beta-Alanine <=> Pantothenate. ATP + (R)-Pantoate + beta-Alanine <=> AMP + Diphosphate + Pantothenate (R02473, EC 6.3.2.1). Catalysed by pantoate--beta-alanine ligase: SALB1_2719.

Reaction sequence 16
Step 1: Acetyl-CoA <=> Acetoacetyl-CoA. 2 Acetyl-CoA <=> CoA + Acetoacetyl-CoA (R00238, EC 2.3.1.16, 2.3.1.9). Catalysed by acetyl-CoA C-acetyltransferase: SALB1_0121, SALB1_0880, SALB1_1680, SALB1_2681; acetyl-CoA acyltransferase: SALB1_2453.

Name of this pathway: Biosynthesis of secondary metabolites - Salinisphaera sp. LB1
KEGG pathway saln01110
Class: Pathway map
